291645.0 (lanl/friendlyNets): Fructose and mannose metabolism
Organism: Bacteroides nordii
15 reactions and 11 genes.
The model file names no subsystems; reactions are grouped by the subsystem or pathway that their identifiers have in BiGG, VMH, KEGG or MetaCyc, so a group may be only a fragment of its pathway.

1. D-Fructose 1-phosphate D-glyceraldehyde-3-phosphate-lyase (rxn01870_c0), EC 4.1.2.13
   D-fructose-1-phosphate ⇌ D-Glyceraldehyde + Glycerone-phosphate  (cytosol)
   Genes: K8P02_RS12395

2. L-Fuculose-1-phosphate lactaldehyde-lyase (rxn01620_c0), EC 4.1.2.17
   L-Fuculose1-phosphate ⇌ L-Lactaldehyde + Glycerone-phosphate  (cytosol)
   Genes: K8P02_RS19540

3. L-Rhamnulose-1-phosphate lactaldehyde-lyase (rxn01621_c0), EC 4.1.2.19
   L-Rhamnulose 1-phosphate ⇌ Glycerone-phosphate + L-Lactaldehyde  (cytosol)
   Genes: rhaD

4. GDP-L-fucose:NADP+ 4-oxidoreductase (3,5-epimerizing) (rxn03962_c0), EC 1.1.1.271
   GDP-L-fucose + NADP ⇌ NADPH + H+ + GDP-4-dehydro-D-rhamnose  (cytosol)
   Genes: WP_234129890.1

5. L-fucose aldose-ketose-isomerase (rxn02263_c0), EC 5.3.1.25, 5.3.1.3
   L-Fucose ⇌ L-Fuculose  (cytosol)
   Genes: fucI

6. ATP:L-fuculose 1-phosphotransferase (rxn02319_c0), EC 2.7.1.51
   L-Fuculose + ATP → L-Fuculose1-phosphate + ADP + H+  (cytosol)
   Genes: WP_195661441.1

7. L-Rhamnose ketol-isomerase (rxn01761_c0), EC 5.3.1.14
   L-Rhamnose ⇌ L-Rhamnulose  (cytosol)
   Genes: K8P02_RS21005

8. ATP:L-rhamnulose 1-phosphotransferase (rxn02161_c0), EC 2.7.1.5
   L-Rhamnulose + ATP → L-Rhamnulose 1-phosphate + ADP + H+  (cytosol)
   Genes: rhaB

9. L-Rhamnose ketol-isomerase (rxn15337_c0), EC 5.3.1.14
   beta-L-Rhamnose ⇌ L-Rhamnulose  (cytosol)
   Genes: K8P02_RS21005

10. L-Rhamnose ketol-isomerase (rxn15338_c0), EC 5.3.1.14
   alpha-L-Rhamnose ⇌ L-Rhamnulose  (cytosol)
   Genes: K8P02_RS21005

11. D-Mannose 6-phosphate 1,6-phosphomutase (rxn01329_c0), EC 5.4.2.8
   D-mannose-6-phosphate ⇌ D-Mannose1-phosphate  (cytosol)
   Genes: WP_002562557.1

12. GTP:alpha-D-mannose-1-phosphate guanylyltransferase (rxn00641_c0), EC 2.7.7.13
   D-Mannose1-phosphate + GTP → PPi + GDP-mannose  (cytosol)
   Genes: K8P02_RS16640

13. GDP-mannose 4,6-hydro-lyase (GDP-4-dehydro-6-deoxy-D-mannose-forming) (rxn00642_c0), EC 4.2.1.47
   GDP-mannose → H2O + GDP-4-dehydro-D-rhamnose  (cytosol)
   Genes: WP_002560711.1

14. GDP:D-mannose-1-phosphate guanylyltransferase (rxn00640_c0), EC 2.7.7.22
   GDP + D-Mannose1-phosphate → Phosphate + GDP-mannose  (cytosol)
   Genes: K8P02_RS16640

15. D-mannose-6-phosphate aldose-ketose-isomerase (rxn15270_c0), EC 5.3.1.8
   D-mannose-6-phosphate → 6-O-phosphonato-beta-D-fructofuranose  (cytosol)